A KEGG organism pathway
Organism: Pectobacterium atrosepticum SCRI1043 (Prokaryotes > Bacteria > Enterobacteria > Pectobacterium)
Genes are placed on KEGG's reference pathway by orthology. The organism may not use every step.

Reactions
4-Hydroxy-2-oxopentanoate => Acetaldehyde. Acetaldehyde + Pyruvate <=> 4-Hydroxy-2-oxopentanoate (R00750, EC 4.1.3.39). Catalysed by 4-hydroxy 2-oxovalerate aldolase: nahM (ECA1429).
Acetaldehyde <=> Acetyl-CoA. Acetaldehyde + CoA + NAD+ <=> Acetyl-CoA + NADH + H+ (R00228, EC 1.2.1.10). Catalysed by acetaldehyde dehydrogenase: nahO (ECA1428).
Phenyllactate <=> Phenylpyruvate. Phenyllactate + NAD+ <=> Phenylpyruvate + NADH + H+ (R01370, EC 1.1.1.237). Catalysed by hydroxycarboxylate dehydrogenase B: ECA1527.
Phenylpyruvate <=> L-Phenylalanine. L-Phenylalanine + 2-Oxoglutarate <=> Phenylpyruvate + L-Glutamate (R00694, EC 2.6.1.1, 2.6.1.57, 2.6.1.9). Catalysed by aspartate aminotransferase: aatA (ECA4485); aspartate aminotransferase: aspC (ECA2543); histidinol-phosphate aminotransferase: ECA2250, hisC (ECA2584); aromatic-amino-acid transaminase: tyrB (ECA3670).
D-Phenylalanine => Phenylpyruvate. D-Phenylalanine + H2O + Quinone <=> Phenylpyruvate + Ammonia + Hydroquinone (R01374, EC 1.4.5.1). Catalysed by D-amino-acid dehydrogenase: dadA (ECA2351).
D-Phenylalanine <=> Phenylpyruvate. D-Phenylalanine + 2-Oxoglutarate <=> Phenylpyruvate + D-Glutamate (R01582, EC 2.6.1.21). Catalysed by D-alanine transaminase: dat (ECA3117).
L-Phenylalanine => 2-Phenylacetamide. L-Phenylalanine + Oxygen <=> 2-Phenylacetamide + CO2 (R00698, EC 1.11.1.21). Catalysed by catalase-peroxidase: katB (ECA1909).
Phenyllactate <=> Phenylpyruvate. Phenyllactate + NADP+ <=> Phenylpyruvate + NADPH + H+ (R01371, EC 1.1.1.237). Catalysed by hydroxycarboxylate dehydrogenase B: ECA1527.

This pathway is Phenylalanine metabolism - Pectobacterium atrosepticum SCRI1043.
KEGG pathway eca00360
Class: Metabolism > Amino acid metabolism
